Pathway: Glycolysis / Gluconeogenesis - Bacillus subtilis subsp. subtilis BAB-1
KEGG pathway bsy00010
Organism: Bacillus subtilis subsp. subtilis BAB-1 (Prokaryotes > Bacteria > Bacilli > Bacillus)
Derived from the reference map by orthology, which does not show that the pathway is active here.
Class: Metabolism > Carbohydrate metabolism

Glycolysis is the process of converting glucose into pyruvate and generating small amounts of ATP (energy) and NADH (reducing power). It is a central pathway that produces important precursor metabolites: six-carbon compounds of glucose-6P and fructose-6P and three-carbon compounds of glycerone-P, glyceraldehyde-3P, glycerate-3P, phosphoenolpyruvate, and pyruvate. Acetyl-CoA, another important precursor metabolite, is produced by oxidative decarboxylation of pyruvate. When the enzyme genes of this pathway are examined in completely sequenced genomes, the reaction steps of three-carbon compounds from glycerone-P to pyruvate form a conserved core module, which is found in almost all organisms and which sometimes contains operon structures in bacterial genomes. Gluconeogenesis is a synthesis pathway of glucose from noncarbohydrate precursors. It is essentially a reversal of glycolysis with minor variations of alternative paths.

Glycolysis (Embden-Meyerhof pathway), glucose => pyruvate (module M00001, complete in this genome):
Step 1: alpha-D-Glucose => alpha-D-Glucose 6-phosphate. ATP + alpha-D-Glucose <=> ADP + alpha-D-Glucose 6-phosphate (R01786, EC 2.7.1.2). Catalysed by glucokinase: I653_11945.
Step 2: alpha-D-Glucose 6-phosphate <=> D-Fructose 6-phosphate (R13199, EC 5.3.1.9). Catalysed by glucose-6-phosphate isomerase: pgi (I653_15080).
Step 3: D-Fructose 6-phosphate => D-Fructose 1,6-bisphosphate. ATP + D-Fructose 6-phosphate <=> ADP + D-Fructose 1,6-bisphosphate (R00756, EC 2.7.1.11). Catalysed by 6-phosphofructokinase 1: I653_13945.
Step 4: D-Fructose 1,6-bisphosphate <=> Glycerone phosphate + D-Glyceraldehyde 3-phosphate (R01068, EC 4.1.2.13). Catalysed by fructose-bisphosphate aldolase, class II: I653_18165.
Step 5: Glycerone phosphate <=> D-Glyceraldehyde 3-phosphate. D-Glyceraldehyde 3-phosphate <=> Glycerone phosphate (R01015, EC 5.3.1.1). Catalysed by triosephosphate isomerase (TIM): tpiA (I653_16475).
Step 6: D-Glyceraldehyde 3-phosphate <=> 3-Phospho-D-glyceroyl phosphate. D-Glyceraldehyde 3-phosphate + Orthophosphate + NAD+ <=> 3-Phospho-D-glyceroyl phosphate + NADH + H+ (R01061, EC 1.2.1.12, 1.2.1.59). Catalysed by glyceraldehyde 3-phosphate dehydrogenase (phosphorylating): I653_16490; glyceraldehyde-3-phosphate dehydrogenase (NAD(P)+) (phosphorylating): I653_13860. Alternatively: D-Glyceraldehyde 3-phosphate + Orthophosphate + NADP+ <=> 3-Phospho-D-glyceroyl phosphate + NADPH + H+ (R01063, EC 1.2.1.59). Catalysed by glyceraldehyde-3-phosphate dehydrogenase (NAD(P)+) (phosphorylating): I653_13860.
Step 7: 3-Phospho-D-glyceroyl phosphate <=> 3-Phospho-D-glycerate. ATP + 3-Phospho-D-glycerate <=> ADP + 3-Phospho-D-glyceroyl phosphate (R01512, EC 2.7.2.3). Catalysed by phosphoglycerate kinase: pgk (I653_16480).
Step 8: 3-Phospho-D-glycerate <=> 2-Phospho-D-glycerate. 2-Phospho-D-glycerate <=> 3-Phospho-D-glycerate (R01518, EC 5.4.2.12). Catalysed by 2,3-bisphosphoglycerate-independent phosphoglycerate mutase: I653_16470.
Step 9: 2-Phospho-D-glycerate <=> Phosphoenolpyruvate. 2-Phospho-D-glycerate <=> Phosphoenolpyruvate + H2O (R00658, EC 4.2.1.11). Catalysed by enolase 1/2/3: eno (I653_16465).
Step 10: Phosphoenolpyruvate => Pyruvate. ATP + Pyruvate <=> ADP + Phosphoenolpyruvate (R00200, EC 2.7.1.40). Catalysed by pyruvate kinase: I653_13940.

Gluconeogenesis, oxaloacetate => fructose-6P (module M00003, complete in this genome):
Step 1: Oxaloacetate => Phosphoenolpyruvate. ATP + Oxaloacetate <=> ADP + Phosphoenolpyruvate + CO2 (R00341, EC 4.1.1.49). Catalysed by phosphoenolpyruvate carboxykinase (ATP): I653_14645.
Step 2: Phosphoenolpyruvate <=> 2-Phospho-D-glycerate. Reaction R00658 (eno), as in step 9 of module M00001.
Step 3: 2-Phospho-D-glycerate <=> 3-Phospho-D-glycerate. Reaction R01518 (I653_16470), as in step 8 of module M00001.
Step 4: 3-Phospho-D-glycerate <=> 3-Phospho-D-glyceroyl phosphate. Reaction R01512 (pgk), as in step 7 of module M00001.
Step 5: 3-Phospho-D-glyceroyl phosphate <=> D-Glyceraldehyde 3-phosphate. Reaction R01061 (I653_16490, I653_13860), as in step 6 of module M00001. Alternatively: Reaction R01063 (I653_13860), as in step 6 of module M00001.
Step 6: D-Glyceraldehyde 3-phosphate <=> Glycerone phosphate. Reaction R01015 (tpiA), as in step 5 of module M00001.
Step 7: Glycerone phosphate + D-Glyceraldehyde 3-phosphate <=> D-Fructose 1,6-bisphosphate. Reaction R01068 (I653_18165), as in step 4 of module M00001.
Step 8: D-Fructose 1,6-bisphosphate => D-Fructose 6-phosphate. D-Fructose 1,6-bisphosphate + H2O <=> D-Fructose 6-phosphate + Orthophosphate (R00762, EC 3.1.3.11). Catalysed by fructose-1,6-bisphosphatase II: glpX (I653_18145); fructose-1,6-bisphosphatase III: I653_19725.

Pyruvate oxidation, pyruvate => acetyl-CoA (module M00307, complete in this genome):
Step 1: Pyruvate + Thiamin diphosphate => 2-(alpha-Hydroxyethyl)thiamine diphosphate. Pyruvate + Thiamin diphosphate <=> 2-(alpha-Hydroxyethyl)thiamine diphosphate + CO2 (R00014, EC 1.2.4.1). Catalysed by pyruvate dehydrogenase E1 component subunit alpha: I653_07490; pyruvate dehydrogenase E1 component subunit beta: I653_07495.
Step 2: 2-(alpha-Hydroxyethyl)thiamine diphosphate + Enzyme N6-(lipoyl)lysine <=> [Dihydrolipoyllysine-residue acetyltransferase] S-acetyldihydrolipoyllysine + Thiamin diphosphate (R03270, EC 1.2.4.1). Catalysed by pyruvate dehydrogenase E1 component subunit alpha: I653_07490; pyruvate dehydrogenase E1 component subunit beta: I653_07495.
Step 3: [Dihydrolipoyllysine-residue acetyltransferase] S-acetyldihydrolipoyllysine <=> Acetyl-CoA + Enzyme N6-(dihydrolipoyl)lysine. Acetyl-CoA + Enzyme N6-(dihydrolipoyl)lysine <=> CoA + [Dihydrolipoyllysine-residue acetyltransferase] S-acetyldihydrolipoyllysine (R02569, EC 2.3.1.12). Catalysed by pyruvate dehydrogenase E2 component (dihydrolipoyllysine-residue acetyltransferase): I653_04055, I653_07500.
  Alternative to steps 1-3: Pyruvate => Acetyl-CoA. Pyruvate + CoA + NAD+ <=> Acetyl-CoA + CO2 + NADH + H+ (R00209, EC 1.2.1.104). Catalysed by pyruvate dehydrogenase E1 component subunit alpha: I653_07490; pyruvate dehydrogenase E1 component subunit beta: I653_07495; dihydrolipoyl dehydrogenase: I653_11540, acoL (I653_04060), I653_07505; pyruvate dehydrogenase E2 component (dihydrolipoyllysine-residue acetyltransferase): I653_04055, I653_07500.
Step 4: Enzyme N6-(dihydrolipoyl)lysine <=> Enzyme N6-(lipoyl)lysine. Enzyme N6-(dihydrolipoyl)lysine + NAD+ <=> Enzyme N6-(lipoyl)lysine + NADH + H+ (R07618, EC 1.8.1.4). Catalysed by dihydrolipoyl dehydrogenase: I653_11540, acoL, I653_07505.

Further reactions:
  alpha-D-Glucose <=> beta-D-Glucose (R01602, EC 5.1.3.3). Catalysed by aldose 1-epimerase: I653_09550.
  beta-D-Glucose => beta-D-Glucose 6-phosphate. ATP + beta-D-Glucose <=> ADP + beta-D-Glucose 6-phosphate (R01600, EC 2.7.1.2). Catalysed by glucokinase: I653_11945.
  alpha-D-Glucose 6-phosphate <=> beta-D-Glucose 6-phosphate (R02739, EC 5.3.1.9). Catalysed by glucose-6-phosphate isomerase: pgi.
  alpha-D-Glucose 6-phosphate <=> beta-D-Fructose 6-phosphate (R02740, EC 5.3.1.9). Catalysed by glucose-6-phosphate isomerase: pgi.
  Acetate => Acetyl-CoA. ATP + Acetate + CoA <=> AMP + Diphosphate + Acetyl-CoA (R00235, EC 6.2.1.1). Catalysed by acetyl-CoA synthetase: I653_14145, I653_14210.
  Acetaldehyde <=> Acetate. Acetaldehyde + NAD+ + H2O <=> Acetate + NADH + H+ (R00710, EC 1.2.1.3). Catalysed by aldehyde dehydrogenase (NAD+): I653_18625, I653_19590, I653_09995, I653_19060.
  (S)-Lactate <=> Pyruvate. (S)-Lactate + NAD+ <=> Pyruvate + NADH + H+ (R00703, EC 1.1.1.27). Catalysed by L-lactate dehydrogenase: ldh (I653_01505).
  Ethanol <=> Acetaldehyde. Ethanol + NADP+ <=> Acetaldehyde + NADPH + H+ (R00746, EC 1.1.1.2). Catalysed by alcohol dehydrogenase (NADP+): I653_12815.
  Ethanol <=> Acetaldehyde. Ethanol + NAD+ <=> Acetaldehyde + NADH + H+ (R00754, EC 1.1.1.1). Catalysed by S-(hydroxymethyl)glutathione dehydrogenase / alcohol dehydrogenase: I653_12790.
  D-Glucose 1-phosphate <=> alpha-D-Glucose 6-phosphate (R00959, EC 5.4.2.2). Catalysed by phosphoglucomutase: I653_04680.
  D-Glucose => alpha-D-Glucose 6-phosphate. Protein N(pi)-phospho-L-histidine + D-Glucose <=> Protein histidine + alpha-D-Glucose 6-phosphate (R02738, EC 2.7.1.199). Catalysed by sugar PTS system EIIA component: I653_19700, I653_10595; glucose PTS system EIICBA or EIICB component: I653_07140.
  Salicin => Salicin 6-phosphate. Protein N(pi)-phospho-L-histidine + Salicin <=> Protein histidine + Salicin 6-phosphate (R04394, EC 2.7.1.-). Catalysed by sugar PTS system EIIA component: I653_19700, I653_10595.
  Salicin 6-phosphate => beta-D-Glucose 6-phosphate. Salicin 6-phosphate + H2O <=> Salicyl alcohol + beta-D-Glucose 6-phosphate (R05134, EC 3.2.1.86). Catalysed by 6-phospho-beta-glucosidase: I653_18930; 6-phospho-beta-glucosidase: I653_19695, I653_01705, I653_19240, I653_02935.
  Arbutin => Arbutin 6-phosphate. Protein N(pi)-phospho-L-histidine + Arbutin <=> Protein histidine + Arbutin 6-phosphate (R05132, EC 2.7.1.-). Catalysed by sugar PTS system EIIA component: I653_19700, I653_10595.
  Arbutin 6-phosphate => beta-D-Glucose 6-phosphate. Arbutin 6-phosphate + H2O <=> Hydroquinone + beta-D-Glucose 6-phosphate (R05133, EC 3.2.1.86). Catalysed by 6-phospho-beta-glucosidase: I653_18930; 6-phospho-beta-glucosidase: I653_19695, I653_01705, I653_19240, I653_02935.

Modules complete in this genome:
  Glycolysis, core module involving three-carbon compounds (M00002)
  Gluconeogenesis, oxaloacetate => fructose-6P (M00003)
  Glycolysis (Embden-Meyerhof pathway), glucose => pyruvate (M00001)
  Pyruvate oxidation, pyruvate => acetyl-CoA (M00307)
